One subsystem of Path2Models BMID000000140216, a genome-scale metabolic model of Staphylococcus aureus (strain bovine RF122 / ET3-1): 3 reactions and 2 genes.
The model assigns no subsystems; reactions are grouped by the KEGG pathway of their KEGG reaction, so a group may be only a fragment of its pathway. Arrows are two-way because the pipeline did not curate directions.

- 3-methyl-2-oxobutanoate + L-glutamate <-> L-valine zwitterion + 2-oxoglutarate in the intracellular. L-Valine:2-oxoglutarate aminotransferase (EC 2.6.1.42, 2.6.1.6), encoded by SAB0505 or MetaCyc_GJVS_524_MONOMER.
- 2-oxoglutarate + L-isoleucine zwitterion <-> (S)-3-methyl-2-oxovalerate + L-glutamate in the intracellular. L-Isoleucine:2-oxoglutarate aminotransferase (EC 2.6.1.42, 2.6.1.67), encoded by SAB0505 or MetaCyc_GJVS_524_MONOMER.
- 4-methyl-2-oxopentanoate + L-glutamate <-> L-leucine zwitterion + 2-oxoglutarate in the intracellular. L-Leucine:2-oxoglutarate aminotransferase (EC 2.6.1.42, 2.6.1.6, 2.6.1.67), encoded by SAB0505 or MetaCyc_GJVS_524_MONOMER.

Subsystem: Glucosinolate biosynthesis